EMBL GEMs Tessaracoccus massiliensis SIT6: Amino Acid Metabolism
Organism: Tessaracoccus massiliensis SIT6
3 reactions and 4 genes.
The model file names no subsystems; reactions are grouped by the subsystem or pathway that their identifiers have in BiGG, VMH, KEGG or MetaCyc, so a group may be only a fragment of its pathway.

1. L-alanine dehydrogenase, EC 1.4.1.1
   L-Alanine + H2O + NAD+ -> H+ + NADH + Ammonium + Pyruvate  (cytosol)
   Genes: WP_040282577.1

2. PUTA3, EC 1.2.1.88
   L-Glutamate 5-semialdehyde + H2O + NAD+ -> L-Glutamate + 2 H+ + NADH  (cytosol)
   Genes: WP_040284160.1

3. Ornithine transacetylase, EC 2.3.1.35
   N2-Acetyl-L-ornithine + L-Glutamate <-> N-Acetyl-L-glutamate + Ornithine  (cytosol)
   Genes: WP_040281950.1 or WP_040283500.1